reactive oxygen species degradation in an organism or community that the file does not name
Subsystem of bin_148 (David-Lee86/min-com-choc), a genome-scale metabolic model of an organism or community that the file does not name. It holds 4 reactions and 4 genes.

reaction | equation | compartment | EC | gene rule | PMID
SUPEROX-DISMUT-RXN: Superoxide:superoxide oxidoreductase | 2 superoxide + 2 H+ → hydrogen peroxide + dioxygen | cytosol | - | (bin_148_contig15_131001_131531_+) or (bin_148_contig18_165981_166589_+) | -
RXN-12540: Fenton reaction | hydrogen peroxide + Fe2+ → hydroxyl radical + OH- + Fe3+ | cytosol | - | - | -
CATAL-RXN: hydrogen-peroxide:hydrogen-peroxide oxidoreductase | 2 hydrogen peroxide → 2 H2O + dioxygen | cytosol | - | bin_148_contig14_86134_88251_- | -
GLUTATHIONE-PEROXIDASE-RXN: Glutathione:hydrogen-peroxide oxidoreductase | 2 glutathione + hydrogen peroxide → glutathione disulfide + 2 H2O | cytosol | - | bin_148_contig18_20861_21337_+ | -

Genes: bin_148_contig15_131001_131531_+, bin_148_contig18_165981_166589_+, bin_148_contig14_86134_88251_-, bin_148_contig18_20861_21337_+